outputD (diCenzo-GC/Tn-Core): Aminoacyl-tRNA biosynthesis
Organism: an organism or community that the file does not name
21 reactions and 22 genes.
The model file names no subsystems; reactions are grouped by the subsystem or pathway that their identifiers have in BiGG, VMH, KEGG or MetaCyc, so a group may be only a fragment of its pathway.

reaction | equation | compartment | EC | gene rule | PMID
rxn06300: L-Alanyl-tRNA(Ala) synthetase | H+ + ATP + L-Alanine + tRNA(Ala) => PPi + AMP + L-Alanyl-tRNA | cytosol | 6.1.1.7 | smc00475 | -
rxn06432: L-Arginyl-tRNA(Arg) synthetase | H+ + ATP + L-Arginine + tRNA(Arg) => PPi + AMP + L-Arginyl-tRNA | cytosol | 6.1.1.19 | smc02073 | -
rxn06433: L-Aspartyl-tRNA(Asn) synthetase | H+ + ATP + L-Aspartate + tRNA(Asp) => PPi + AMP + Asp-tRNA(Asn) | cytosol | 6.1.1.23 | unknown gene | -
rxn11595: L-Aspartyl-tRNA(Asn) amidotransferase | ATP + H2O + L-Asparagine + Asp-tRNA(Asn) => H+ + ADP + Phosphate + L-Glutamate + Asn-tRNA(Asn) | cytosol | 6.3.5.6 | smc01350 and smc01352 and smc01353 | -
rxn06436: L-Glutamyl-tRNA(Gln) synthetase | H+ + ATP + L-Glutamate + tRNA(Gln) => PPi + AMP + Glu-tRNA(Gln) | cytosol | 6.1.1.24 | unknown gene | -
rxn10534: L-Glutamyl-tRNA(Gln) amidotransferase | ATP + H2O + L-Glutamine + Glu-tRNA(Gln) => H+ + ADP + Phosphate + L-Glutamate + Gln-tRNA(Gln) | cytosol | 6.3.5.7 | smc01350 and smc01352 and smc01353 | -
rxn06936: L-Aspartyl-tRNA(Asp) synthetase | H+ + ATP + L-Aspartate + tRNA(Asp) => PPi + AMP + L-Aspartyl-tRNA(Asp) | cytosol | 6.1.1.12, 6.1.1.23 | smc01756 | -
rxn06435: L-Cysteinyl-tRNA(Cys) synthetase | H+ + ATP + L-Cysteine + tRNA(Cys) => PPi + AMP + L-Cysteinyl-tRNA(Cys) | cytosol | 6.1.1.16 | smc02551 | -
rxn06438: L-Glycyl-tRNA(Gly) synthetase | Glycine + H+ + ATP + tRNA(Gly) => PPi + AMP + Glycyl-tRNA(Gly) | cytosol | 6.1.1.14 | smc00851 and smc00855 | -
rxn06440: L-Isoleucyl:tRNA(Ile) synthetase | H+ + ATP + L-Isoleucine + tRNA(Ile) => PPi + AMP + L-Isoleucyl-tRNA(Ile) | cytosol | 6.1.1.5 | smc00908 | -
rxn06441: L-Leucyl-tRNA(Leu) synthetase | H+ + ATP + L-Leucine + tRNA(Leu) => PPi + AMP + L-Leucyl-tRNA | cytosol | 6.1.1.4 | smc02804 | -
rxn06442: L-Lysyl-tRNA(Lys) synthetase | H+ + ATP + L-Lysine + tRNA(Lys) => PPi + AMP + L-Lysyl-tRNA | cytosol | 6.1.1.6 | smc03173 | -
rxn06443: L-Methionyl-tRNA(Met) synthetase | H+ + ATP + L-Methionine + tRNA(Met) => PPi + AMP + L-Methionyl-tRNA | cytosol | 6.1.1.10 | smc01192 | -
rxn06444: L-Phenylalanyl-tRNA(Phe) synthetase | H+ + ATP + L-Phenylalanine + tRNA(Phe) => PPi + AMP + L-Phenylalanyl-tRNA(Phe) | cytosol | 6.1.1.20 | smc00365 and smc00366 | -
rxn06445: L-Prolyl-tRNA(Pro) synthetase | H+ + ATP + L-Proline + tRNA(Pro) => PPi + AMP + L-Prolyl-tRNA(Pro) | cytosol | 6.1.1.15 | smc01934 | -
rxn06446: L-Seryl-tRNA(Ser) synthetase | H+ + ATP + L-Serine + tRNA(Ser) => PPi + AMP + L-Seryl-tRNA(Ser) | cytosol | 6.1.1.11 | smc02064 | -
rxn06447: L-Threonyl-tRNA(Thr) synthetase | L-Threonine + H+ + ATP + tRNA(Thr) => PPi + AMP + L-Threonyl-tRNA(Thr) | cytosol | 6.1.1.3 | smc01010 | -
rxn06448: L-Tryptophanyl-tRNA(Trp) synthetase | H+ + ATP + L-Tryptophan + tRNA(Trp) => PPi + AMP + L-Tryptophanyl-tRNA(Trp) | cytosol | 6.1.1.2 | smc01121 | -
rxn06280: L-Tyrosyl-tRNA(Tyr) synthetase | H+ + ATP + L-Tyrosine + tRNA(Tyr) => PPi + AMP + L-Tyrosyl-tRNA(Tyr) | cytosol | 6.1.1.1 | smc00526 | -
rxn06449: L-Valyl-tRNA(Val) synthetase | H+ + ATP + L-Valine + tRNA(Val) => PPi + AMP + L-Valyl-tRNA(Val) | cytosol | 6.1.1.9 | smc02080 | -
rxn06439: L-Histidyl-tRNA(His) synthetase | H+ + ATP + L-Histidine + tRNA(His) => PPi + AMP + L-Histidyl-tRNA(His) | cytosol | 6.1.1.21 | smc00919 | -

Genes: smc00475, smc02073, smc01350, smc01352, smc01353, smc01756, smc02551, smc00851, smc00855, smc00908, smc02804, smc03173, smc01192, smc00365, smc00366, smc01934, smc02064, smc01010, smc01121, smc00526, smc02080, smc00919